Cell Envelope Biosynthesis, Lipid A Biosynthesis in an organism or community that the file does not name
Subsystem of BiGG (Jingyi-Cai/OptME), a genome-scale metabolic model of an organism or community that the file does not name. It holds 15 reactions.
The model file names no subsystems; reactions are grouped by the subsystem or pathway that their identifiers have in BiGG, VMH, KEGG or MetaCyc, so a group may be only a fragment of its pathway.

1. UDP N acetylglucosamine acyltransferase  hydroxydecanoyl
   (R)-3-Hydroxydecanoyl-[acyl-carrier protein] + UDP-N-acetyl-D-glucosamine <-> Acyl carrier protein + UDP 3 O 3 hydroxydecanoyl N acetylglucosamine  (cytosol)

2. UDP 3 O acetylglucosamine deacetylase  hydroxydecanoil
   H2O + UDP 3 O 3 hydroxydecanoyl N acetylglucosamine -> Acetate + UDP 3 O 3 hydroxydecanoyl D glucosamine  (cytosol)

3. UDP 3 O  3 hydroxymyristoyl glucosamine acyltransferase
   (R)-3-Hydroxydodecanoyl-[acyl-carrier protein] + UDP 3 O 3 hydroxydecanoyl D glucosamine -> Acyl carrier protein + H+ + UDP 2 3 3 hydroxydode decanoyl glucosamine  (cytosol)

4. Lipid A disaccaride synthase
   2 3 3 hydroxydode decanoyl beta D glucosaminyl 1 phosphate + UDP 2 3 3 hydroxydode decanoyl glucosamine -> H+ + Lipid A Disaccharide dode and decanoyl + UDP  (cytosol)

5. Tetraacyldisaccharide 4 kinase
   ATP + Lipid A Disaccharide dode and decanoyl -> ADP + H+ + Lipid IV A pseudomonas 2 3 2 3 Bis beta hydroxydeca dodecayl D glucosaminyl 1 6 beta D glucosamine 1 4 bisphosphate  (cytosol)

6. Endotoxin Synthesis  lauroyl transferase kdo independent
   Dodecanoyl-ACP (n-C12:0ACP) + Lipid IV A pseudomonas 2 3 2 3 Bis beta hydroxydeca dodecayl D glucosaminyl 1 6 beta D glucosamine 1 4 bisphosphate -> Acyl carrier protein + Lipid IV A with laurate  (cytosol)

7. Endotoxin Synthesis  myristoyl transferase  2  kdo independent
   Dodecanoyl-ACP (n-C12:0ACP) + Lipid IV A with laurate -> Acyl carrier protein + Lipid A without kdo  (cytosol)

8. 3 deoxy D manno octulosonic acid transferase
   CMP-3-deoxy-D-manno-octulosonate + Lipid IV A pseudomonas 2 3 2 3 Bis beta hydroxydeca dodecayl D glucosaminyl 1 6 beta D glucosamine 1 4 bisphosphate -> CMP + H+ + KDO lipid IV A pseudomonas  (cytosol)

9. 3 deoxy D manno octulosonic acid transferase
   CMP-3-deoxy-D-manno-octulosonate + KDO lipid IV A pseudomonas -> CMP + H+ + KDO 2 lipid IV A pseudomonas  (cytosol)

10. Endotoxin Synthesis  lauroyl transferase
   Dodecanoyl-ACP (n-C12:0ACP) + KDO 2 lipid IV A pseudomonas -> Acyl carrier protein + KDO 2 lipid IV A kt with laurate  (cytosol)

11. Endotoxin Synthesis  myristoyl transferase
   Dodecanoyl-ACP (n-C12:0ACP) + KDO 2 lipid IV A kt with laurate -> Acyl carrier protein + KDO 2 lipid A  (cytosol)

12. Kdo 2  hexa acyl lipid A hydroxylase
   2 2-Oxoglutarate + KDO 2 lipid A + 2 O2 -> 2 CO2 + KDO 2 lipid A hydroxilated + 2 Succinate  (cytosol)

13. Heptosyltransferase I  LPS core synthesis
   ADP-L-glycero-D-manno-heptose + KDO 2 lipid A hydroxilated -> ADP + H+ + Heptosyl kdo2 lipidA from pseudomonas  (cytosol)

14. Heptosyltransferase II  LPS core synthesis
   ADP-L-glycero-D-manno-heptose + Heptosyl kdo2 lipidA from pseudomonas -> ADP + H+ + Heptosyl heptosyl kdo2 lipidA from pseudomonas  (cytosol)

15. UDP sugar hydrolase pseudomonas specific
   H2O + UDP 2 3 3 hydroxydode decanoyl glucosamine -> 2 H+ + 2 3 3 hydroxydode decanoyl beta D glucosaminyl 1 phosphate + UMP  (cytosol)